Galactose metabolism in Ruminococcus sp. UBA1828 (metagenomic species pangenome msp_0921)
Subsystem of Gut microbiome atlas model msp_0921, a genome-scale metabolic model of Ruminococcus sp. UBA1828 (metagenomic species pangenome msp_0921). It holds 16 reactions.
The model file names no subsystems; reactions are grouped by the subsystem or pathway that their identifiers have in BiGG, VMH, KEGG or MetaCyc, so a group may be only a fragment of its pathway.

1. UDPglucose 4-epimerase (rxn00214), EC 5.1.3.2
   UDP-glucose <-> UDP-galactose  (cytosol)

2. UDP-D-galactopyranose furanomutase (rxn00358), EC 5.4.99.9
   UDP-galactose <-> UDP-D-galacto-1,4-furanose  (cytosol)

3. Galactosylglycerol galactohydrolase (rxn00819), EC 3.2.1.22
   H2O + Galactosylglycerol -> Glycerol + Galactose  (cytosol)

4. ATP:D-galactose 1-phosphotransferase (rxn00808), EC 2.7.1.6
   ATP + Galactose -> ADP + D-Galactose 1-phosphate  (cytosol)

5. 1-alpha-D-Galactosyl-myo-inositol galactohydrolase (rxn00890), EC 3.2.1.22
   H2O + Galactinol -> Galactose + L-Inositol  (cytosol)

6. Epimelibiose galactohydrolase (rxn00977), EC 3.2.1.22
   H2O + Epimelibiose -> Galactose + D-Mannose  (cytosol)

7. Melibiitol galactohydrolase (rxn02093), EC 3.2.1.22
   H2O + Melibiitol -> Galactose + Sorbitol  (cytosol)

8. ATP:D-tagatose-6-phosphate 1-phosphotransferase (rxn02314), EC 2.7.1.11, 2.7.1.144, 2.7.1.145, 2.7.1.56
   ATP + D-Tagatose 6-phosphate -> ADP + D-Tagatose 1,6-biphosphate  (cytosol)

9. ITP:D-Tagatose 6-phosphate 1-phosphotransferase (rxn02317), EC 2.7.1.11
   ITP + D-Tagatose 6-phosphate <-> IDP + D-Tagatose 1,6-biphosphate  (cytosol)

10. CTP:D-Tagatose 6-phosphate 1-phosphotransferase (rxn02315), EC 2.7.1.11
   CTP + D-Tagatose 6-phosphate -> CDP + D-Tagatose 1,6-biphosphate  (cytosol)

11. UTP:D-Tagatose 6-phosphate 1-phosphotransferase (rxn02316), EC 2.7.1.11
   UTP + D-Tagatose 6-phosphate -> UDP + D-Tagatose 1,6-biphosphate  (cytosol)

12. a-galactosidase (stachyose) (rxn02596), EC 3.2.1.22
   H2O + Stachyose -> Galactose + Melitose  (cytosol)

13. Raffinose galactohydrolase (rxn00818), EC 3.2.1.22
   H2O + Melitose -> Sucrose + Galactose  (cytosol)

14. alpha-D-Glucoside glucohydrolase (rxn00575), EC 3.2.1.20, 3.2.1.26, 3.2.1.48
   H2O + Sucrose -> D-Glucose + D-Fructose  (cytosol)

15. rxn03838, EC 3.2.1.22
   H2O + Manninotriose -> Galactose + Melibiose  (cytosol)

16. alpha-D-Glucoside glucohydrolase (rxn00817), EC 3.2.1.20, 3.2.1.22
   H2O + Melibiose -> D-Glucose + Galactose  (cytosol)